One subsystem of EMBL GEMs Mycobacterium smegmatis str MC2 155, a genome-scale metabolic model of Mycobacterium smegmatis str MC2 155: 4 reactions and 4 genes.
The model file names no subsystems; reactions are grouped by the subsystem or pathway that their identifiers have in BiGG, VMH, KEGG or MetaCyc, so a group may be only a fragment of its pathway.

1. Glyoxalate carboligase, EC 4.1.1.47
   2 Glyoxylate + H+ -> 2-Hydroxy-3-oxopropanoate + CO2  (cytosol)
   Genes: YP_889714.1

2. Glycerate kinase, EC 2.7.1.31
   ATP + (R)-Glycerate -> 3-Phospho-D-glycerate + ADP + H+  (cytosol)
   Genes: YP_886865.1

3. Glycolate dehydrogenase (NAD), EC 1.1.1.79
   Glyoxylate + H+ + NADH -> Glycolate + NAD+  (cytosol)
   Genes: YP_886866.1 or YP_889702.1

4. Glycolate dehydrogenase (NADP), EC 1.1.1.79
   Glyoxylate + H+ + NADPH -> Glycolate + NADP+  (cytosol)
   Genes: YP_886866.1

Genes: YP_889714.1, YP_886865.1, YP_886866.1, YP_889702.1

Subsystem: Glyoxylate Metabolism